Benzoate degradation in Pseudomonas mendocina (strain ymp)
Subsystem of Path2Models BMID000000140795, a genome-scale metabolic model of Pseudomonas mendocina (strain ymp). It holds 14 reactions and 36 genes.
The model assigns no subsystems; reactions are grouped by the KEGG pathway of their KEGG reaction, so a group may be only a fragment of its pathway. Arrows are two-way because the pipeline did not curate directions.

1. Acetyl-CoA:acetyl-CoA C-acetyltransferase (MNXR341_i), EC 2.3.1.16, 2.3.1.9
   CoA + acetoacetyl-CoA(4-) ⇌ 2 acetyl-CoA(4-)  (intracellular)
   Genes: Pmen_0745 or Pmen_1138 or Pmen_1725 or Pmen_2036 or Pmen_2591 or Pmen_3228 or Pmen_3597 or Pmen_3662 or Pmen_3820

2. Succinyl-CoA:acetyl-CoA C-acyltransferase (MNXR209_i), EC 2.3.1.-, 2.3.1.16, 2.3.1.174
   CoA + 3-oxoadipyl-CoA(5-) ⇌ acetyl-CoA(4-) + succinyl-CoA(5-)  (intracellular)
   Genes: Pmen_1581

3. acetaldehyde:NAD+ oxidoreductase (CoA-acetylating) (MNXR353_i), EC 1.2.1.10
   H(+) + NADH(2-) + acetyl-CoA(4-) ⇌ CoA + acetaldehyde + NAD(+)  (intracellular)
   Genes: MetaCyc_GHR6_226_MONOMER or MetaCyc_GHR6_440_MONOMER or MetaCyc_GHR6_678_MONOMER or MetaCyc_GHR6_1993_MONOMER or MetaCyc_GHR6_3262_MONOMER or MetaCyc_GHR6_4260_MONOMER

4. 2-Hydroxymuconate semialdehyde:NAD+ 6-oxidoreductase (MNXR55632_i), EC 1.2.1.-, 1.2.1.32, 1.2.1.85
   2-Hydroxymuconate semialdehyde + H2O + NAD(+) ⇌ H(+) + NADH(2-) + (3E)-2-oxohex-3-enedioate  (intracellular)
   Genes: MetaCyc_GHR6_482_MONOMER

5. 4-Oxalocrotonate carboxy-lyase (MNXR59375_i), EC 4.1.1.77
   H(+) + (3E)-2-oxohex-3-enedioate ⇌ CO(2) + 2-Hydroxy-2,4-pentadienoate  (intracellular)

6. 4-Carboxymuconolactone carboxy-lyase (MNXR228_i), EC 4.1.1.44
   H(+) + 2-(carboxylatomethyl)-5-oxo-2,5-dihydro-2-furoate(2-) ⇌ CO(2) + 5-oxo-4,5-dihydro-2-furylacetate  (intracellular)
   Genes: Pmen_0850 or Pmen_3442 or MetaCyc_GHR6_854_MONOMER or MetaCyc_GHR6_3502_MONOMER

7. 4-carboxymethylbut-3-en-4-olide enol-lactonohydrolase (MNXR4008_i), EC 3.1.1.24
   H2O + 5-oxo-4,5-dihydro-2-furylacetate ⇌ H(+) + 3-oxoadipate  (intracellular)
   Genes: MetaCyc_GHR6_1312_MONOMER or MetaCyc_GHR6_3498_MONOMER

8. Glutaconyl-1-CoA carboxy-lyase (MNXR8533_i), EC 1.3.8.6, 4.1.1.70
   H(+) + trans-glutaconyl-CoA ⇌ CO(2) + crotonoyl-CoA(4-)  (intracellular)
   Genes: MetaCyc_GHR6_2944_MONOMER

9. (S)-3-Hydroxybutanoyl-CoA hydro-lyase (MNXR1863_i), EC 4.2.1.-, 4.2.1.116, 4.2.1.17, 4.2.1.55
   H2O + crotonoyl-CoA(4-) ⇌ (S)-3-hydroxybutanoyl-CoA(4-)  (intracellular)
   Genes: Pmen_1580 or Pmen_2069 or Pmen_2108 or Pmen_2590 or Pmen_3276 or MetaCyc_GHR6_1393_MONOMER or MetaCyc_GHR6_2738_MONOMER or MetaCyc_GHR6_3322_MONOMER

10. (S)-3-Hydroxybutanoyl-CoA:NADP+ oxidoreductase (MNXR5688_i), EC 1.1.1.157, 1.1.1.35
   H(+) + acetoacetyl-CoA(4-) + NADPH ⇌ (S)-3-hydroxybutanoyl-CoA(4-) + NADP(+)  (intracellular)
   Genes: Pmen_0501 or Pmen_1580 or Pmen_2590

11. 4-Hydroxybenzoyl-CoA hydrolase (MNXR232_i), EC 3.1.2.23
   H2O + 4-hydroxybenzoyl-CoA(4-) ⇌ H(+) + CoA + 4-hydroxybenzoate  (intracellular)
   Genes: Pmen_1273 or MetaCyc_GHR6_1289_MONOMER

12. 4-Hydroxybenzoate:CoA ligase (AMP-forming) (MNXR8588_i), EC 6.2.1.27
   diphosphate(3-) + AMP + 4-hydroxybenzoyl-CoA(4-) ⇌ CoA + 4-hydroxybenzoate + ATP  (intracellular)
   Genes: Pmen_1273

13. Protocatechuate:oxygen 3,4-oxidoreductase (decyclizing) (MNXR4119_i), EC 1.13.11.3
   2 H(+) + 3-carboxy-cis,cis-muconate(3-) ⇌ 3,4-dihydroxybenzoate + dioxygen  (intracellular)
   Genes: Pmen_0474

14. 2-Carboxy-2,5-dihydro-5-oxofuran-2-acetate lyase (decyclizing) (MNXR3655_i), EC 5.5.1.2
   H(+) + 3-carboxy-cis,cis-muconate(3-) ⇌ 2-(carboxylatomethyl)-5-oxo-2,5-dihydro-2-furoate(2-)  (intracellular)

Genes: Pmen_1580, Pmen_2069, Pmen_2108, Pmen_2590, Pmen_3276, MetaCyc_GHR6_1393_MONOMER, MetaCyc_GHR6_2738_MONOMER, MetaCyc_GHR6_3322_MONOMER, Pmen_0745, Pmen_1138, Pmen_1725, Pmen_2036, Pmen_2591, Pmen_3228, Pmen_3597, Pmen_3662, Pmen_3820, Pmen_1273, MetaCyc_GHR6_1289_MONOMER, Pmen_0474, Pmen_0850, Pmen_3442, MetaCyc_GHR6_854_MONOMER, MetaCyc_GHR6_3502_MONOMER, Pmen_0501, Pmen_1581, MetaCyc_GHR6_482_MONOMER, MetaCyc_GHR6_2944_MONOMER, MetaCyc_GHR6_226_MONOMER, MetaCyc_GHR6_440_MONOMER, MetaCyc_GHR6_678_MONOMER, MetaCyc_GHR6_1993_MONOMER, MetaCyc_GHR6_3262_MONOMER, MetaCyc_GHR6_4260_MONOMER, MetaCyc_GHR6_1312_MONOMER, MetaCyc_GHR6_3498_MONOMER